Pathway: Glycolysis / Gluconeogenesis - Chlamydia psittaci NJ1
KEGG pathway cpsn00010
Organism: Chlamydia psittaci NJ1 (Prokaryotes > Bacteria > Chlamydiota > Chlamydia)
Derived from the reference map by orthology, which does not show that the pathway is active here.
Class: Metabolism > Carbohydrate metabolism

Glycolysis, core module involving three-carbon compounds (module M00002, complete in this genome)
1. Glycerone phosphate <=> D-Glyceraldehyde 3-phosphate. D-Glyceraldehyde 3-phosphate <=> Glycerone phosphate (R01015, EC 5.3.1.1). Catalysed by triosephosphate isomerase (TIM): tpiA (B712_0342).
2. D-Glyceraldehyde 3-phosphate <=> 3-Phospho-D-glyceroyl phosphate. D-Glyceraldehyde 3-phosphate + Orthophosphate + NAD+ <=> 3-Phospho-D-glyceroyl phosphate + NADH + H+ (R01061, EC 1.2.1.12). Catalysed by glyceraldehyde 3-phosphate dehydrogenase (phosphorylating): gap (B712_0130).
3. 3-Phospho-D-glyceroyl phosphate <=> 3-Phospho-D-glycerate. ATP + 3-Phospho-D-glycerate <=> ADP + 3-Phospho-D-glyceroyl phosphate (R01512, EC 2.7.2.3). Catalysed by phosphoglycerate kinase: pgk (B712_0073).
4. 3-Phospho-D-glycerate <=> 2-Phospho-D-glycerate. 2-Phospho-D-glycerate <=> 3-Phospho-D-glycerate (R01518, EC 5.4.2.11). Catalysed by 2,3-bisphosphoglycerate-dependent phosphoglycerate mutase: gpm1 (B712_0970).
5. 2-Phospho-D-glycerate <=> Phosphoenolpyruvate. 2-Phospho-D-glycerate <=> Phosphoenolpyruvate + H2O (R00658, EC 4.2.1.11). Catalysed by enolase 1/2/3: eno (B712_1033).
6. Phosphoenolpyruvate => Pyruvate. ATP + Pyruvate <=> ADP + Phosphoenolpyruvate (R00200, EC 2.7.1.40). Catalysed by pyruvate kinase: pyk (B712_0723).

Pyruvate oxidation, pyruvate => acetyl-CoA (module M00307, complete in this genome)
1. Pyruvate + Thiamin diphosphate => 2-(alpha-Hydroxyethyl)thiamine diphosphate. Pyruvate + Thiamin diphosphate <=> 2-(alpha-Hydroxyethyl)thiamine diphosphate + CO2 (R00014, EC 1.2.4.1). Catalysed by pyruvate dehydrogenase E1 component subunit alpha: pdhA (B712_0523); pyruvate dehydrogenase E1 component subunit beta: pdhB (B712_0522).
2. 2-(alpha-Hydroxyethyl)thiamine diphosphate + Enzyme N6-(lipoyl)lysine <=> [Dihydrolipoyllysine-residue acetyltransferase] S-acetyldihydrolipoyllysine + Thiamin diphosphate (R03270, EC 1.2.4.1). Catalysed by pyruvate dehydrogenase E1 component subunit alpha: pdhA; pyruvate dehydrogenase E1 component subunit beta: pdhB.
3. [Dihydrolipoyllysine-residue acetyltransferase] S-acetyldihydrolipoyllysine <=> Acetyl-CoA + Enzyme N6-(dihydrolipoyl)lysine. Acetyl-CoA + Enzyme N6-(dihydrolipoyl)lysine <=> CoA + [Dihydrolipoyllysine-residue acetyltransferase] S-acetyldihydrolipoyllysine (R02569, EC 2.3.1.12). Catalysed by pyruvate dehydrogenase E2 component (dihydrolipoyllysine-residue acetyltransferase): B712_0521.
  Alternative to steps 1-3: Pyruvate => Acetyl-CoA. Pyruvate + CoA + NAD+ <=> Acetyl-CoA + CO2 + NADH + H+ (R00209, EC 1.2.1.104). Catalysed by pyruvate dehydrogenase E1 component subunit alpha: pdhA; pyruvate dehydrogenase E1 component subunit beta: pdhB; dihydrolipoyl dehydrogenase: lpdA (B712_1003); pyruvate dehydrogenase E2 component (dihydrolipoyllysine-residue acetyltransferase): B712_0521.
4. Enzyme N6-(dihydrolipoyl)lysine <=> Enzyme N6-(lipoyl)lysine. Enzyme N6-(dihydrolipoyl)lysine + NAD+ <=> Enzyme N6-(lipoyl)lysine + NADH + H+ (R07618, EC 1.8.1.4). Catalysed by dihydrolipoyl dehydrogenase: lpdA.

Glycolysis (Embden-Meyerhof pathway), glucose => pyruvate (module M00001, partly present)
1. alpha-D-Glucose => alpha-D-Glucose 6-phosphate. Reaction R01786 or R02189 or R09085. No gene is listed for this step.
2. alpha-D-Glucose 6-phosphate <=> D-Fructose 6-phosphate (R13199, EC 5.3.1.9). Catalysed by glucose-6-phosphate isomerase: B712_0787.
3. D-Fructose 6-phosphate => D-Fructose 1,6-bisphosphate. ATP + D-Fructose 6-phosphate <=> ADP + D-Fructose 1,6-bisphosphate (R00756, EC 2.7.1.11). Catalysed by 6-phosphofructokinase 1: B712_0653.
4. D-Fructose 1,6-bisphosphate <=> Glycerone phosphate + D-Glyceraldehyde 3-phosphate (R01068, EC 4.1.2.13). Catalysed by fructose-bisphosphate aldolase, class I: B712_0545.
5. Glycerone phosphate <=> D-Glyceraldehyde 3-phosphate. Reaction R01015 (tpiA), as in step 1 of module M00002.
6. D-Glyceraldehyde 3-phosphate <=> 3-Phospho-D-glyceroyl phosphate. Reaction R01061 (gap), as in step 2 of module M00002.
7. 3-Phospho-D-glyceroyl phosphate <=> 3-Phospho-D-glycerate. Reaction R01512 (pgk), as in step 3 of module M00002.
8. 3-Phospho-D-glycerate <=> 2-Phospho-D-glycerate. Reaction R01518 (gpm1), as in step 4 of module M00002.
9. 2-Phospho-D-glycerate <=> Phosphoenolpyruvate. Reaction R00658 (eno), as in step 5 of module M00002.
10. Phosphoenolpyruvate => Pyruvate. Reaction R00200 (pyk), as in step 6 of module M00002.

Gluconeogenesis, oxaloacetate => fructose-6P (module M00003, partly present)
1. Oxaloacetate => Phosphoenolpyruvate. GTP + Oxaloacetate <=> GDP + Phosphoenolpyruvate + CO2 (R00431, EC 4.1.1.32). Catalysed by phosphoenolpyruvate carboxykinase (GTP): B712_0983. Alternatively: ITP + Oxaloacetate <=> IDP + Phosphoenolpyruvate + CO2 (R00726, EC 4.1.1.32). Catalysed by phosphoenolpyruvate carboxykinase (GTP): B712_0983.
2. Phosphoenolpyruvate <=> 2-Phospho-D-glycerate. Reaction R00658 (eno), as in step 5 of module M00002.
3. 2-Phospho-D-glycerate <=> 3-Phospho-D-glycerate. Reaction R01518 (gpm1), as in step 4 of module M00002.
4. 3-Phospho-D-glycerate <=> 3-Phospho-D-glyceroyl phosphate. Reaction R01512 (pgk), as in step 3 of module M00002.
5. 3-Phospho-D-glyceroyl phosphate <=> D-Glyceraldehyde 3-phosphate. Reaction R01061 (gap), as in step 2 of module M00002.
6. D-Glyceraldehyde 3-phosphate <=> Glycerone phosphate. Reaction R01015 (tpiA), as in step 1 of module M00002.
7. Glycerone phosphate + D-Glyceraldehyde 3-phosphate <=> D-Fructose 1,6-bisphosphate. Reaction R01068 (B712_0545), as in step 4 of module M00001.
8. D-Fructose 1,6-bisphosphate => D-Fructose 6-phosphate. Reaction R00762. No gene is listed for this step.

Further reactions
  alpha-D-Glucose 6-phosphate <=> beta-D-Glucose 6-phosphate (R02739, EC 5.3.1.9). Catalysed by glucose-6-phosphate isomerase: B712_0787.
  alpha-D-Glucose 6-phosphate <=> beta-D-Fructose 6-phosphate (R02740, EC 5.3.1.9). Catalysed by glucose-6-phosphate isomerase: B712_0787.
  D-Fructose 6-phosphate <=> D-Fructose 1,6-bisphosphate. Diphosphate + D-Fructose 6-phosphate <=> Orthophosphate + D-Fructose 1,6-bisphosphate (R00764, EC 2.7.1.90). Catalysed by diphosphate-dependent phosphofructokinase: B712_0655.

Modules complete in this genome
  Glycolysis, core module involving three-carbon compounds (M00002)
  Pyruvate oxidation, pyruvate => acetyl-CoA (M00307)
